One subsystem of SRR9275297.asm1 (Gibbons-Lab/2021_microbiome_course_data), a genome-scale metabolic model of an organism or community that the file does not name: 3 reactions and 2 genes.
The model file names no subsystems; reactions are grouped by the subsystem or pathway that their identifiers have in BiGG, VMH, KEGG or MetaCyc, so a group may be only a fragment of its pathway.

- FMN C17H19N4O9P + H2O → Phosphate + Riboflavin C17H20N4O6 in the cytosol. Acid phosphatase (FMN) (EC 3.1.3.102, 3.1.3.2), encoded by k141_14_38. Rhea 35587, 35588; KEGG R00548; MetaNetX MNXR95393.
- GTP + 3 H2O → 2 5 Diamino 6 hydroxy 4 5 phosphoribosylamino pyrimidine + Formate + 2 H+ + Diphosphate in the cytosol. GTP cyclohydrolase II, no gene assigned. MetaNetX MNXR100454.
- 2 5 Diamino 6 hydroxy 4 5 phosphoribosylamino pyrimidine + H2O + H+ → 5-Amino-6-(5'-phosphoribosylamino)uracil + Ammonium in the cytosol. Diaminohydroxyphosphoribosylaminopyrimidine deaminase, encoded by k141_6_10. MetaNetX MNXR97430.

Genes: k141_14_38, k141_6_10

Subsystem: Riboflavin metabolism